One subsystem of GEM_coregene_L_jensenii_in_MRS (Wannesvb/2025_GEMS_syncom_vagina), a genome-scale metabolic model of Lactobacillus jensenii: 10 reactions and 3 genes.
The model file names no subsystems; reactions are grouped by the subsystem or pathway that their identifiers have in BiGG, VMH, KEGG or MetaCyc, so a group may be only a fragment of its pathway.

1. 3  nucleotidase  3  UMP, EC 3.1.3.6
   3 UMP + H2O <=> Phosphate + Uridine  (cytosol)
   Genes: GCF_027155795_1_ASM2715579v1_protein_faa_WP_006584576_1
   Rhea 27890, 27891; KEGG R01877; MetaNetX MNXR94932

2. 3  nucleotidase  3  cMP, EC 3.1.3.6
   3 CMP + H2O <=> Cytidine + Phosphate  (cytosol)
   Genes: GCF_027155795_1_ASM2715579v1_protein_faa_WP_006584576_1
   Rhea 27894, 27895; KEGG R02370; MetaNetX MNXR94934

3. 3  nucleotidase  guanosine 3  phosphate, EC 3.1.3.6
   Guanosine 3 phosphate + H2O <=> Guanosine + Phosphate  (cytosol)
   Genes: GCF_027155795_1_ASM2715579v1_protein_faa_WP_006584576_1
   Rhea 27862, 27863; KEGG R02148; MetaNetX MNXR94936

4. Deoxyinosine kinase
   ATP + Deoxyinosine => ADP + DIMP C10H12N4O7P + H+  (cytosol)
   Genes: GCF_012029775_1_ASM1202977v1_protein_faa_WP_006585358_1
   MetaNetX MNXR97464

5. NAD kinase  GTP, EC 2.7.1.23
   GTP + NAD+ => GDP + H+ + NADP+  (cytosol)
   Genes: GCF_022456225_1_ASM2245622v1_protein_faa_WP_006588473_1
   MetaNetX MNXR101883

6. NAD kinase  dATP, EC 2.7.1.23
   DATP + NAD+ => DADP + H+ + NADP+  (cytosol)
   Genes: GCF_022456225_1_ASM2245622v1_protein_faa_WP_006588473_1
   MetaNetX MNXR101884

7. NAD kinase  dGTP, EC 2.7.1.23
   DGTP + NAD+ => DGDP + H+ + NADP+  (cytosol)
   Genes: GCF_022456225_1_ASM2245622v1_protein_faa_WP_006588473_1
   MetaNetX MNXR101885

8. NAD kinase  dCTP, EC 2.7.1.23
   DCTP + NAD+ => DCDP + H+ + NADP+  (cytosol)
   Genes: GCF_022456225_1_ASM2245622v1_protein_faa_WP_006588473_1
   MetaNetX MNXR101886

9. NAD kinase  dTTP, EC 2.7.1.23
   DTTP + NAD+ => DTDP + H+ + NADP+  (cytosol)
   Genes: GCF_022456225_1_ASM2245622v1_protein_faa_WP_006588473_1
   MetaNetX MNXR101887

10. Uricase, EC 1.7.3.3
   2 H2O + O2 + Urate <=> Allantoin + CO2 + Hydrogen peroxide  (cytosol)
   Rhea 30651, 30652; MetaNetX MNXR105159

Genes: GCF_027155795_1_ASM2715579v1_protein_faa_WP_006584576_1, GCF_012029775_1_ASM1202977v1_protein_faa_WP_006585358_1, GCF_022456225_1_ASM2245622v1_protein_faa_WP_006588473_1

Subsystem: Nucleotides and nucleic acids